Cofactor and Prosthetic Group Biosynthesis in Achromobacter xylosoxidans (part 2 of 2)
Subsystem of Achromobacter xylosoxidans GCA_900010105.1 (cristalzucsd/Achromobacter_xylosoxidans), a genome-scale metabolic model of Achromobacter xylosoxidans. It holds 188 reactions and 155 genes.
The model file names no subsystems; reactions are grouped by the subsystem or pathway that their identifiers have in BiGG, VMH, KEGG or MetaCyc, so a group may be only a fragment of its pathway.

- 3 H2O + GTP => 2 H+ + Diphosphate + Formate + 2,5-Diamino-6-(ribosylamino)-4-(3H)-pyrimidinone 5'-phosphate in the cytoplasm. GTP cyclohydrolase II (25drapp) (EC 3.5.4.25), encoded by G_CUR79514__46__1 [CUR79514.1].
- H+ + H2O + 2,5-Diamino-6-(ribosylamino)-4-(3H)-pyrimidinone 5'-phosphate => 5-Amino-6-(5'-phosphoribosylamino)uracil + Ammonium in the cytoplasm. Diaminohydroxyphosphoribosylaminopryrimidine deaminase (25drapp) (EC 3.5.4.26), encoded by G_CUR76755__46__1 [CUR76755.1].
- H+ + 5-Amino-6-(5'-phosphoribosylamino)uracil + NADPH => NADP+ + 5-Amino-6-(5'-phosphoribitylamino)uracil in the cytoplasm. 5-amino-6-(5-phosphoribosylamino)uracil reductase (EC 1.1.1.193), encoded by G_CUR76755__46__1 [CUR76755.1].
- H2O + 5-Amino-6-(5'-phosphoribitylamino)uracil => Phosphate + 4-(1-D-Ribitylamino)-5-aminouracil in the cytoplasm. Pyrimidine phosphatase (EC 3.1.3.104, 3.1.3.-), no gene assigned.
- H+ + NADH + FAD => FADH2 + NAD+ in the cytoplasm. FAD reductase (EC 1.5.1.37, 1.5.1.36, 1.5.1.45), encoded by G_CUR80166__46__1 [CUR80166.1].
- 1-deoxy-D-xylulose + ATP => H+ + ADP + 1-deoxy-D-xylulose 5-phosphate in the cytoplasm. 1-Deoxy-D-xylulose kinase (EC 2.7.1), encoded by G_CUR77072__46__1 [CUR77072.1].
- H2O + GTP => H+ + 2-Amino-4-hydroxy-6-(erythro-1,2,3-trihydroxypropyl)dihydropteridine triphosphate + Formate in the cytoplasm. GTP cyclohydrolase I (EC 3.5.4.16), encoded by G_CUR74356__46__1 [CUR74356.1] or G_CUR74356__46__1 [CUR74356.1] or G_CUR81329__46__1 [CUR81329.1].
- H2O + 2-Amino-4-hydroxy-6-(erythro-1,2,3-trihydroxypropyl)dihydropteridine triphosphate => H+ + Dihydroneopterin monophosphate + Diphosphate in the cytoplasm. Dihydroneopterin triphosphate pyrophosphatase (EC 3.6.1.67), encoded by G_CUR77017__46__1 [CUR77017.1].
- Dihydroneopterin monophosphate + H2O => Phosphate + Dihydroneopterin in the cytoplasm. Dihydroneopterin monophosphate dephosphorylase (EC 3.6.1.-), no gene assigned.
- Dihydroneopterin <=> Dihydromonapterin in the cytoplasm. Dihydroneopterin epimerase, encoded by G_CUR77491__46__1 [CUR77491.1].
- Dihydroneopterin <=> 6-hydroxymethyl dihydropterin + Glycolaldehyde in the cytoplasm. Dihydroneopterin aldolase reversible (EC 4.1.2.25), encoded by G_CUR77491__46__1 [CUR77491.1].
- ATP + 6-hydroxymethyl dihydropterin => H+ + 6-hydroxymethyl-dihydropterin pyrophosphate + AMP in the cytoplasm. 6-hydroxymethyl-dihydropterin pyrophosphokinase (EC 2.7.6.3), encoded by G_CUR76143__46__1 [CUR76143.1].
- 6-hydroxymethyl-dihydropterin pyrophosphate + 4-Aminobenzoate => Diphosphate + Dihydropteroate in the cytoplasm. Dihydropteroate synthase (EC 2.5.1.15), encoded by G_CUR80062__46__1 [CUR80062.1].
- ATP + L-Glutamate + Dihydropteroate => H+ + ADP + Phosphate + 7,8-Dihydrofolate in the cytoplasm. Dihydrofolate synthase (EC 6.3.2.12, 6.3.2.17), encoded by G_CUR80674__46__1 [CUR80674.1].
- H+ + NADPH + 7,8-Dihydrofolate <=> 5,6,7,8-Tetrahydrofolate + NADP+ in the cytoplasm. Dihydrofolate reductase (EC 1.5.1.3), encoded by G_CUR79448__46__1 [CUR79448.1].
- H2O + 2-Amino-4-hydroxy-6-(erythro-1,2,3-trihydroxypropyl)dihydropteridine triphosphate => H+ + Inorganic triphosphate + 6-carboxy-5,6,7,8-tetrahydropterin + Acetaldehyde in the cytoplasm. 6-carboxy-5,6,7,8-tetrahydropterin synthase (EC 4.1.2.50), encoded by G_CUR81356__46__1 [CUR81356.1].
- NAD+ + D-Erythrose 4-phosphate + H2O <=> 2 H+ + NADH + 4-Phospho-D-erythronate in the cytoplasm. Erythrose 4-phosphate dehydrogenase (EC 1.2.1.72), encoded by G_CUR79896__46__1 [CUR79896.1].
- NAD+ + 4-Phospho-D-erythronate <=> H+ + 2-Oxo-3-hydroxy-4-phosphobutanoate + NADH in the cytoplasm. Erythronate 4-phosphate (4per) dehydrogenase (EC 1.1.1.290), encoded by G_CUR78322__46__1 [CUR78322.1] or G_CUR77496__46__1 [CUR77496.1] or G_CUR77271__46__1 [CUR77271.1] or G_CUR77224__46__1 [CUR77224.1] or G_CUR76473__46__1 [CUR76473.1] or G_CUR80411__46__1 [CUR80411.1] or G_CUR80997__46__1 [CUR80997.1] or G_CUR81650__46__1 [CUR81650.1] or G_CUR82058__46__1 [CUR82058.1] or G_CUR82119__46__1 [CUR82119.1].
- 2-Oxo-3-hydroxy-4-phosphobutanoate + L-Glutamate <=> 2-Oxoglutarate + O-Phospho-4-hydroxy-L-threonine in the cytoplasm. O-Phospho-4-hydroxy-L-threonine:2-oxoglutarate aminotransferase (EC 2.6.1.52), encoded by G_CUR74605__46__1 [CUR74605.1].
- Ammonium + ATP + 7-deaza-7-carboxyguanine => 7-cyano-7-carbaguanine + H+ + ADP + Phosphate + H2O in the cytoplasm. 7-cyano-7-carbaguanine synthase (EC 6.3.4.20), encoded by G_CUR79149__46__1 [CUR79149.1].
- 7-cyano-7-carbaguanine + 3 H+ + 2 NADPH => 7-aminomethyl-7-deazaguanine + 2 NADP+ in the cytoplasm. 7-cyano-7-deazaguanine reductase (EC 1.7.1.13), encoded by G_CUR82737__46__1 [CUR82737.1].
- 4 H+ + SufBCD with bound [4Fe-4S] cluster => SufBCD scaffold complex + [4Fe-4S] iron-sulfur cluster in the cytoplasm. SUF [4Fe-4S] Transfer, encoded by G_CUR81911__46__1 [CUR81911.1].
- H+ + Octanoyl-ACP (n-C8:0ACP) => Octanoate (protein bound) + Acyl carrier protein in the cytoplasm. Lipoyl(octanoyl) transferase, encoded by G_CUR78791__46__1 [CUR78791.1].
- ATP + 4-Hydroxy-L-threonine => H+ + ADP + O-Phospho-4-hydroxy-L-threonine in the cytoplasm. 4-Hydroxy-L-threonine kinase (EC 2.7.1), no gene assigned.
- NAD+ + 5-amino-1-(5-phospho-D-ribosyl)imidazole + H2O => 3 H+ + 4-Amino-2-methyl-5-phosphomethylpyrimidine + NADH + 2 Formate in the cytoplasm. 4-amino-2-methyl-5-phosphomethylpyrimidine synthetase, encoded by G_CUR79065__46__1 [CUR79065.1].
- H2O + 4-aminobenzoyl-glutamate <=> L-Glutamate + 4-Aminobenzoate in the cytoplasm. P-aminobenzoyl-glutamate hydrolase, encoded by G_CUR74407__46__1 [CUR74407.1].
- L-Cysteine + ATP + L-Glutamate => H+ + ADP + Phosphate + Gamma-L-Glutamyl-L-cysteine in the cytoplasm. Gamma-glutamylcysteine synthetase (EC 6.3.2.2), encoded by G_CUR77288__46__1 [CUR77288.1].
- ATP + Glycine + Gamma-L-Glutamyl-L-cysteine => H+ + Reduced glutathione + ADP + Phosphate in the cytoplasm. Glutathione synthetase (EC 6.3.2.3), encoded by G_CUR80273__46__1 [CUR80273.1].
- ATP + L-Glutamate + TRNA (Glu) => L-Glutamyl-tRNA(Glu) + Diphosphate + AMP in the cytoplasm. Glutamyl-tRNA synthetase (EC 6.1.1.17, 6.1.1.24), encoded by G_CUR76827__46__1 [CUR76827.1].
- H+ + L-Glutamyl-tRNA(Glu) + NADPH => L-Glutamate 1-semialdehyde + NADP+ + TRNA (Glu) in the cytoplasm. Glutamyl-tRNA reductase (EC 1.2.1.70), encoded by G_CUR79102__46__1 [CUR79102.1].
- L-Glutamate 1-semialdehyde <=> 5-Amino-4-oxopentanoate in the cytoplasm. Glutamate-1-semialdehyde aminotransferase (EC 5.4.3.8), encoded by G_CUR76954__46__1 [CUR76954.1].
- 2 5-Amino-4-oxopentanoate => H+ + 2 H2O + Porphobilinogen in the cytoplasm. Porphobilinogen synthase (EC 4.2.1.24), encoded by G_CUR78656__46__1 [CUR78656.1].
- H2O + 4 Porphobilinogen => 4 Ammonium + Hydroxymethylbilane in the cytoplasm. Hydroxymethylbilane synthase (EC 2.5.1.61, 4.3.1.8), encoded by G_CUR74260__46__1 [CUR74260.1].
- Hydroxymethylbilane => Uroporphyrinogen III + H2O in the cytoplasm. Uroporphyrinogen-III synthase (EC 4.2.1.75), encoded by G_CUR74259__46__1 [CUR74259.1].
- 2 S-Adenosyl-L-methionine + Uroporphyrinogen III => H+ + Dihydrosirohydrochlorin + 2 S-Adenosyl-L-homocysteine in the cytoplasm. Uroporphyrinogen methyltransferase (EC 2.1.1.107), encoded by G_CUR79874__46__1 [CUR79874.1] or G_CUR74256__46__1 [CUR74256.1].
- NAD+ + Dihydrosirohydrochlorin => H+ + Sirohydrochlorin + NADH in the cytoplasm. Sirohydrochlorin dehydrogenase (NAD) (EC 1.3.1.76), encoded by G_CUR79874__46__1 [CUR79874.1].
- 4 H+ + Uroporphyrinogen III => Coproporphyrinogen III + 4 CO2 in the cytoplasm. Uroporphyrinogen decarboxylase (uroporphyrinogen III) (EC 4.1.1.37), encoded by G_CUR77420__46__1 [CUR77420.1].
- 2 S-Adenosyl-L-methionine + Coproporphyrinogen III => 2 L-Methionine + 2 5'-Deoxyadenosine + Protoporphyrinogen IX + 2 CO2 in the cytoplasm. Oxygen Independent coproporphyrinogen-III oxidase (EC 1.3.98.3, 1.3.99.22), encoded by G_CUR80268__46__1 [CUR80268.1].
- 1.5 O2 + Protoporphyrinogen IX => Protoporphyrin + 3 H2O in the cytoplasm. Protoporphyrinogen oxidase (aerobic) (EC 1.3.3.4), encoded by G_CUR82074__46__1 [CUR82074.1].
- 3 Fumarate + Protoporphyrinogen IX => Protoporphyrin + 3 Succinate in the cytoplasm. Protoporphyrinogen oxidase (anaerobic) (EC 1.3.3.4), no gene assigned.
- 2 H+ + O2 + Coproporphyrinogen III => 2 H2O + Protoporphyrinogen IX + 2 CO2 in the cytoplasm. Coproporphyrinogen oxidase (O2 required) (EC 1.3.3.3), encoded by G_CUR80124__46__1 [CUR80124.1].
- 3-Methyl-2-oxobutanoate + 5,10-Methylenetetrahydrofolate + H2O => 5,6,7,8-Tetrahydrofolate + 2-Dehydropantoate in the cytoplasm. 3-methyl-2-oxobutanoate hydroxymethyltransferase (EC 2.1.2.11), encoded by G_CUR77730__46__1 [CUR77730.1].
- H+ + 2-Dehydropantoate + NADPH => NADP+ + (R)-Pantoate in the cytoplasm. 2-dehydropantoate 2-reductase (EC 1.1.1.169), encoded by G_CUR78269__46__1 [CUR78269.1].
- Beta-Alanine + ATP + (R)-Pantoate => H+ + (R)-Pantothenate + Diphosphate + AMP in the cytoplasm. Pantothenate synthase (EC 6.3.2.1), encoded by G_CUR77062__46__1 [CUR77062.1].
- (R)-Pantothenate + ATP => H+ + ADP + D-4'-Phosphopantothenate in the cytoplasm. Pantothenate kinase (EC 2.7.1.33), encoded by G_CUR78768__46__1 [CUR78768.1].
- CTP + L-Cysteine + D-4'-Phosphopantothenate => H+ + Diphosphate + CMP + N-((R)-4-Phosphopantothenoyl)-L-cysteine in the cytoplasm. Phosphopantothenate-cysteine ligase (EC 6.3.2.5), encoded by G_CUR81975__46__1 [CUR81975.1].
- H+ + N-((R)-4-Phosphopantothenoyl)-L-cysteine => Pantetheine 4'-phosphate + CO2 in the cytoplasm. Phosphopantothenoylcysteine decarboxylase (EC 4.1.1.36), encoded by G_CUR81975__46__1 [CUR81975.1].
- H+ + Pantetheine 4'-phosphate + ATP => Diphosphate + Dephospho-CoA in the cytoplasm. Pantetheine-phosphate adenylyltransferase (EC 2.7.7.3), encoded by G_CUR79504__46__1 [CUR79504.1].
- ATP + Dephospho-CoA => H+ + ADP + CoA in the cytoplasm. Dephospho-CoA kinase (EC 2.7.1.24), encoded by G_CUR77053__46__1 [CUR77053.1].
- Chorismate => 4-Hydroxybenzoate + Pyruvate in the cytoplasm. Chorismate pyruvate lyase (EC 4.1.3.40), encoded by G_CUR80579__46__1 [CUR80579.1].
- ATP + 4-Methyl-5-(2-hydroxyethyl)-thiazole => H+ + ADP + 4-Methyl-5-(2-phosphoethyl)-thiazole in the cytoplasm. Hydroxyethylthiazole kinase (EC 2.7.1.50), encoded by G_CUR81811__46__1 [CUR81811.1].
- H+ + O-Succinylbenzoyl-CoA => H2O + 1,4-dihydroxy-2-napthoyl-CoA in the cytoplasm. 1,4-dihydroxy-2-napthoyl-CoA synthase, encoded by G_CUR80393__46__1 [CUR80393.1].
- H2O + 1,4-dihydroxy-2-napthoyl-CoA => H+ + 1,4-Dihydroxy-2-naphthoate + CoA in the cytoplasm. 1,4-dihydroxy-2-napthoyl-CoA thioesterase, encoded by G_CUR76490__46__1 [CUR76490.1].
- H+ + NADPH + D-biotin d-sulfoxide => NADP+ + H2O + Biotin in the cytoplasm. Biotin sulfoxide reductase (EC 1.-.-.-), encoded by G_CUR79621__46__1 [CUR79621.1].
- H+ + L-Serine + ATP <=> Diphosphate + L-seryl-AMP in the cytoplasm. (L-seryl)adenylate synthase, encoded by G_CUR82208__46__1 [CUR82208.1].
- 2-succinyl-5-enolpyruvyl-6-hydroxy-3-cyclohexene-1-carboxylate => 2-Succinyl-6-hydroxy-2,4-cyclohexadiene-1-carboxylate + Pyruvate in the cytoplasm. 2-succinyl-6-hydroxy-2,4-cyclohexadiene 1-carboxylate synthase (EC 4.2.99.20), encoded by G_CUR73869__46__1 [CUR73869.1].
- 2-Succinyl-6-hydroxy-2,4-cyclohexadiene-1-carboxylate => O-Succinylbenzoate + H2O in the cytoplasm. O-succinylbenzoate-CoA synthase (EC 4.2.1.113), encoded by G_CUR81248__46__1 [CUR81248.1].
- NAD+ + H2O => H+ + ADPribose + Nicotinamide in the cytoplasm. NAD nucleosidase (EC 3.5.1.-, 3.2.2.5, 3.2.2.6), encoded by G_CUR77148__46__1 [CUR77148.1].
- Nicotinamide + H2O => Ammonium + Nicotinate in the cytoplasm. Nicotinamidase (EC 3.5.1.19), encoded by G_CUR78701__46__1 [CUR78701.1].
- ATP + H2O + 5-Phospho-alpha-D-ribose 1-diphosphate + Nicotinate => ADP + Phosphate + Diphosphate + Nicotinate D-ribonucleotide in the cytoplasm. Nicotinic acid mononucleotide pyrophosphorylase (EC 6.3.4.21), encoded by G_CUR75048__46__1 [CUR75048.1].
- ATP + GDP => H+ + Guanosine 3',5'-bis(diphosphate) + AMP in the cytoplasm. GDP diphosphokinase (EC 2.7.6.5), encoded by G_CUR75037__46__1 [CUR75037.1].
- H2O + Guanosine 3',5'-bis(diphosphate) => GDP + Diphosphate in the cytoplasm. Guanosine-3',5'-bis(diphosphate) 3'-diphosphatase (EC 3.1.7.2), encoded by G_CUR80877__46__1 [CUR80877.1].
- ATP + GTP => H+ + Guanosine 3'-diphosphate 5'-triphosphate + AMP in the cytoplasm. GTP diphosphokinase (EC 2.7.6.5), encoded by G_CUR75037__46__1 [CUR75037.1].
- Guanosine 3'-diphosphate 5'-triphosphate + H2O => H+ + Phosphate + Guanosine 3',5'-bis(diphosphate) in the cytoplasm. Guanosine-5'-triphosphate,3'-diphosphate diphosphatase (EC 3.6.1.40, 3.6.1.11), encoded by G_CUR80066__46__1 [CUR80066.1] or G_CUR80066__46__1 [CUR80066.1].
- Guanosine 3'-diphosphate 5'-triphosphate + H2O => Diphosphate + GTP in the cytoplasm. Guanosine 3'-diphosphate 5'-triphosphate 3'-diphosphatase (EC 3.1.7.2), encoded by G_CUR80877__46__1 [CUR80877.1].
- ATP + Lipoate => Diphosphate + Lipoyl-AMP in the cytoplasm. Lipoate-ATP adenylate transferase (EC 6.3.1.20, 2.7.7.63), encoded by G_CUR80730__46__1 [CUR80730.1].
- ATP + Thiamin => H+ + ADP + Thiamin monophosphate in the cytoplasm. Thiamine kinase (EC 2.7.1.89), encoded by G_CUR76949__46__1 [CUR76949.1] or G_CUR78939__46__1 [CUR78939.1].
- H+ + L-Aspartate => Beta-Alanine + CO2 in the cytoplasm. Aspartate 1-decarboxylase (EC 4.1.1.15, 4.1.1.11), encoded by G_CUR80165__46__1 [CUR80165.1].
- Chorismate + L-Glutamine => L-Glutamate + 4-amino-4-deoxychorismate in the cytoplasm. 4-amino-4-deoxychorismate synthase (EC 2.6.1.85), encoded by G_CUR77515__46__1 [CUR77515.1] and (G_CUR76045__46__1 [CUR76045.1] or G_CUR76045__46__1 [CUR76045.1]).
- 4-amino-4-deoxychorismate => H+ + Pyruvate + 4-Aminobenzoate in the cytoplasm. 4-aminobenzoate synthase (EC 4.1.3.38), encoded by G_CUR76047__46__1 [CUR76047.1].
- NAD+ + H2O => 2 H+ + NMN + AMP in the cytoplasm. NAD diphosphatase (EC 3.6.1.22, 3.6.1.9), encoded by G_CUR75117__46__1 [CUR75117.1].
- H2O + NMN => Ammonium + Nicotinate D-ribonucleotide in the cytoplasm. Nicotinamide-nucleotide amidase (EC 3.5.1.42), encoded by G_CUR82352__46__1 [CUR82352.1] or G_CUR79519__46__1 [CUR79519.1].
- H2O + Reduced glutathione => Cys Gly + L-Glutamate in the periplasm. Glutathione hydralase (periplasmic) (EC 3.4.19.13), encoded by G_CUR76109__46__1 [CUR76109.1].
- NADP+ + H2O => NAD+ + Phosphate in the cytoplasm. NADP phosphatase (EC 3.1.3.2, 3.1.3.-, 3.1.3.1), encoded by G_CUR82495__46__1 [CUR82495.1].
- L-Aspartate + Ubiquinone-8 => H+ + Ubiquinol-8 + Iminoaspartate in the cytoplasm. L-aspartate oxidase, encoded by G_CUR77751__46__1 [CUR77751.1] or G_CUR77751__46__1 [CUR77751.1].
- Dihydroxyacetone phosphate + Iminoaspartate => Quinolinate + Phosphate + 2 H2O in the cytoplasm. Quinolinate synthase (EC 2.5.1.72), encoded by G_CUR77748__46__1 [CUR77748.1].
- 2 H+ + Quinolinate + 5-Phospho-alpha-D-ribose 1-diphosphate => Diphosphate + Nicotinate D-ribonucleotide + CO2 in the cytoplasm. Nicotinate-nucleotide diphosphorylase (carboxylating) (EC 2.4.2.19), encoded by G_CUR76615__46__1 [CUR76615.1].
- L-Aspartate + Fumarate => H+ + Iminoaspartate + Succinate in the cytoplasm. L-aspartate oxidase (EC 1.5.99), encoded by G_CUR77751__46__1 [CUR77751.1] or G_CUR77751__46__1 [CUR77751.1].
- L-Aspartate + O2 => H+ + Hydrogen peroxide + Iminoaspartate in the cytoplasm. L-aspartate oxidase (EC 1.4.3.16), encoded by G_CUR77751__46__1 [CUR77751.1] or G_CUR77751__46__1 [CUR77751.1].
- H2O + GTP => Cyclic pyranopterin monophosphate + Diphosphate in the cytoplasm. Cyclic pyranopterin monophosphate synthase (EC 4.1.99.18), encoded by G_CUR81278__46__1 [CUR81278.1] and G_CUR79840__46__1 [CUR79840.1].
- L-Tyrosine + S-Adenosyl-L-methionine + NADPH => H+ + P-Cresol + L-Methionine + 5'-Deoxyadenosine + NADP+ + Dehydroglycine in the cytoplasm. Tyrosine lyase (EC 4.1.99.19), encoded by G_CUR77180__46__1 [CUR77180.1].
- S-Adenosyl-L-methionine + 2-Demethylmenaquinol 8 => H+ + S-Adenosyl-L-homocysteine + Menaquinol 8 in the cytoplasm. S-adenosylmethione:2-demthylmenaquinole methyltransferase (menaquinone 8) (EC 2.1.1.163), encoded by G_CUR77202__46__1 [CUR77202.1].
- H+ + NADPH + FAD => FADH2 + NADP+ in the cytoplasm. FAD reductase (EC 1.5.1.45, 1.5.1.30), encoded by G_CUR79969__46__1 [CUR79969.1].
- ATP + Adenosyl cobinamide => H+ + ADP + Adenosyl cobinamide phosphate in the cytoplasm. Adenosyl cobinamide kinase (EC 2.7.1.156), encoded by G_CUR78684__46__1 [CUR78684.1].
- Apoprotein + CoA => H+ + Adenosine 3',5'-bisphosphate + Acyl carrier protein in the cytoplasm. Acyl-carrier protein synthase (EC 2.7.8.7), encoded by G_CUR82745__46__1 [CUR82745.1].
- Ammonium + ATP + Deamino-NAD+ => H+ + NAD+ + Diphosphate + AMP in the cytoplasm. NAD synthase (nh3) (EC 6.3.5.1, 6.3.1.5), encoded by G_CUR80550__46__1 [CUR80550.1].
- S-Adenosyl-L-methionine + Malonyl CoA => Malonyl-CoA methyl ester + S-Adenosyl-L-homocysteine in the cytoplasm. Malonyl-CoA methyltransferase, encoded by G_CUR82732__46__1 [CUR82732.1].
- H+ + Malonyl-CoA methyl ester + Malonyl-[acyl-carrier protein] => 3-Oxo-glutaryl-[acyl-carrier protein] methyl ester + CoA + CO2 in the cytoplasm. 3-Oxo-glutaryl-[ACP] methyl ester synthase, encoded by G_CUR74994__46__1 [CUR74994.1].
- H+ + 3-Oxo-glutaryl-[acyl-carrier protein] methyl ester + NADPH => 3-Hydroxyglutaryl-[acyl-carrier protein] methyl ester + NADP+ in the cytoplasm. 3-Oxo-glutaryl-[ACP] methyl ester reductase, encoded by G_CUR74990__46__1 [CUR74990.1].
- 3-Hydroxyglutaryl-[acyl-carrier protein] methyl ester => Enoylglutaryl-[acyl-carrier protein] methyl ester + H2O in the cytoplasm. 3-Oxo-glutaryl-[ACP] methyl ester dehydratase (EC 4.2.1.59), encoded by G_CUR80341__46__1 [CUR80341.1] or G_CUR80694__46__1 [CUR80694.1].
- H+ + Enoylglutaryl-[acyl-carrier protein] methyl ester + NADPH => Glutaryl-[acyl-carrier protein] methyl ester + NADP+ in the cytoplasm. Enoylglutaryl-[ACP] methyl ester reductase (EC 1.3.1.10), encoded by G_CUR79900__46__1 [CUR79900.1].
- H+ + Glutaryl-[acyl-carrier protein] methyl ester + Malonyl-[acyl-carrier protein] => 3-Oxo-pimeloyl-[acyl-carrier protein] methyl ester + CO2 + Acyl carrier protein in the cytoplasm. 3-Oxo-pimeloyl-[ACP] methyl ester synthase, encoded by G_CUR74985__46__1 [CUR74985.1].
- H+ + 3-Oxo-pimeloyl-[acyl-carrier protein] methyl ester + NADPH => 3-Hydroxypimeloyl-[acyl-carrier protein] methyl ester + NADP+ in the cytoplasm. 3-Oxo-pimeloyl-[ACP] methyl ester reductase, encoded by G_CUR74990__46__1 [CUR74990.1].
- 3-Hydroxypimeloyl-[acyl-carrier protein] methyl ester => Enoylpimeloyl-[acyl-carrier protein] methyl ester + H2O in the cytoplasm. 3-Oxo-pimeloyl-[ACP] methyl ester dehydratase (EC 4.2.1.59), encoded by G_CUR80341__46__1 [CUR80341.1] or G_CUR80694__46__1 [CUR80694.1].
- H+ + Enoylpimeloyl-[acyl-carrier protein] methyl ester + NADPH => Pimeloyl-[acyl-carrier protein] methyl ester + NADP+ in the cytoplasm. Enoylpimeloyl-[ACP] methyl ester reductase (EC 1.3.1.10), encoded by G_CUR79900__46__1 [CUR79900.1].
- Pimeloyl-[acyl-carrier protein] methyl ester + H2O => Pimeloyl-[acyl-carrier protein] + Methanol in the cytoplasm. Pimeloyl-[ACP] methyl ester esterase (EC 3.1.1.85), encoded by G_CUR82731__46__1 [CUR82731.1].